Organism: Rattus norvegicus
Category: Metabolic
Propagated by homology from PW023874

Reactions among these elements
1. Dihydroxyacetone phosphate + NADH => Glycerol 3-phosphate + NAD; catalysed by Glycerol-3-phosphate dehydrogenase [NAD(+)], cytoplasmic
2. Meadoyl-CoA + Glycerol 3-phosphate => Coenzyme A + LysoPA(20:3(5Z,8Z,11Z)/0:0); catalysed by Glycerol-3-phosphate acyltransferase (Gpat2)
3. LysoPA(20:3(5Z,8Z,11Z)/0:0) + Tetradecanoyl-CoA  => Coenzyme A + PA(20:3(5Z,8Z,11Z)/14:0); catalysed by 1-Acyl-sn-glycerol-3-phosphate acyltransferase
4. PA(20:3(5Z,8Z,11Z)/14:0) + Water => DG(20:3(5Z,8Z,11Z)/14:0/0:0) + Phosphate; catalysed by Phosphatidate phosphatase
5. DG(20:3(5Z,8Z,11Z)/14:0/0:0) + Arachidonyl-CoA => TG(20:3(5Z,8Z,11Z)/14:0/20:4(5Z,8Z,11Z,14Z)) + Coenzyme A; catalysed by Diacylglycerol O-acyltransferase

Proteins
Glycerol-3-phosphate dehydrogenase [NAD(+)], cytoplasmic (Gpd1, Q5I0F4)

Metabolites
Arachidonyl-CoA; Coenzyme A; DG(20:3(5Z,8Z,11Z)/14:0/0:0); Dihydroxyacetone phosphate; Glycerol 3-phosphate; Hydrogen Ion; LysoPA(20:3(5Z,8Z,11Z)/0:0); Meadoyl-CoA; NAD; NADH; PA(20:3(5Z,8Z,11Z)/14:0); Phosphate; Tetradecanoyl-CoA ; TG(20:3(5Z,8Z,11Z)/14:0/20:4(5Z,8Z,11Z,14Z)); Water

Description
A triglyceride (TG, triacylglycerol, TAG, or triacylglyceride) is an ester derived from glycerol and three fatty acids. Triglycerides are the main constituents of body fat in humans and other animals, as well as vegetable fat. They are also present in the blood to enable the bidirectional transference of adipose fat and blood glucose from the liver, and are a major component of human skin oils. (Wikipedia) De novo biosynthesis of triglycerides is also known as the phosphatidic acid pathway, and it is mainly associated with the liver and adipose tissue. All membrane-localized enzymes are coloured dark green in the image. First, dihydroxyacetone phosphate (or glycerone phosphate) from glycolysis is used by the cytosolic enzyme glycerol-3-phosphate dehydrogenase [NAD(+)] to synthesize sn-glycerol 3-phosphate. Second, the mitochondrial outer membrane enzyme glycerol-3-phosphate acyltransferase esterifies an acyl-group to the sn-1 position of sn-glycerol 3-phosphate to form 1-acyl-sn-glycerol 3-phosphate (lysophosphatidic acid or LPA). The next three steps are localized to the endoplasmic reticulum membrane. The enzyme 1-acyl-sn-glycerol-3-phosphate acyltransferase converts LPA into phosphatidic acid (1,2-diacyl-sn-glycerol 3-phosphate) by esterifying an acyl-group to the sn-2 position of the glycerol backbone. Next, magnesium-dependent phosphatidate phosphatase catalyzes the conversion of phosphatidic acid into diacylglycerol. Last, the enzyme diacylglycerol O-acyltransferase synthesizes triacylglycerol from diacylglycerol and a fatty acyl-CoA.

Pathway: De Novo Triacylglycerol Biosynthesis TG(20:3(5Z,8Z,11Z)/14:0/20:4(5Z,8Z,11Z,14Z)) (PW173566)